A KEGG organism pathway
Organism: Rhizobium sp. SL42 (Prokaryotes > Bacteria > Alphaproteobacteria > Rhizobium)
The steps and any description are KEGG's general ones. This genome's genes are matched to them by orthology.
Only part of this genome's gene assignments is listed here.

[Reactions]
  Acrylonitrile => Acrylamide. Acrylamide <=> Acrylonitrile + H2O (R05379, EC 4.2.1.84). Catalysed by nitrile hydratase subunit alpha: nthA (IM739_14465); nitrile hydratase subunit beta: nthB (IM739_14460).
  Phenylacetonitrile => 2-Phenylacetamide. Phenylacetonitrile + H2O <=> 2-Phenylacetamide (R07854, EC 4.2.1.84). Catalysed by nitrile hydratase subunit alpha: nthA; nitrile hydratase subunit beta: nthB.

This pathway is Styrene degradation - Rhizobium sp. SL42.
KEGG pathway rhiu00643
Class: Metabolism > Xenobiotics biodegradation and metabolism
